Biosynthesis of cofactors - Azospirillum brasilense Az39 (part 2 of 2)
KEGG pathway abq01240
Organism: Azospirillum brasilense Az39 (Prokaryotes > Bacteria > Alphaproteobacteria > Azospirillum)
Genes are placed on KEGG's reference pathway by orthology. The organism may not use every step.

[Riboflavin biosynthesis, plants and bacteria, GTP => riboflavin/FMN/FAD (module M00125, partly present)]
(9) FMN => FAD. ATP + FMN <=> Diphosphate + FAD (R00161, EC 2.7.7.2). Catalysed by riboflavin kinase / FMN adenylyltransferase: ABAZ39_10490.

[Ubiquinone biosynthesis, prokaryotes, chorismate (+ polyprenyl-PP) => ubiquinol (module M00117, partly present)]
(1) Chorismate <=> 4-Hydroxybenzoate. Reaction R01302. No gene is listed for this step.
(2) 4-Hydroxybenzoate + all-trans-Polyprenyl diphosphate => 4-Hydroxy-3-polyprenylbenzoate. all-trans-Polyprenyl diphosphate + 4-Hydroxybenzoate <=> 4-Hydroxy-3-polyprenylbenzoate + Diphosphate (R05000, EC 2.5.1.39). Catalysed by 4-hydroxybenzoate polyprenyltransferase: ABAZ39_03245.
(3) 4-Hydroxy-3-polyprenylbenzoate => 2-Polyprenylphenol. 2-Polyprenylphenol + CO2 <=> 4-Hydroxy-3-polyprenylbenzoate (R04985, EC 4.1.1.98). Catalysed by 4-hydroxy-3-polyprenylbenzoate decarboxylase: ABAZ39_03225; flavin prenyltransferase: ABAZ39_09345.
(4) 2-Polyprenylphenol => 2-Polyprenyl-6-hydroxyphenol. Reaction R08768. No gene is listed for this step.
(5) 2-Polyprenyl-6-hydroxyphenol => 2-Polyprenyl-6-methoxyphenol. 2-Polyprenyl-6-hydroxyphenol + S-Adenosyl-L-methionine <=> 2-Polyprenyl-6-methoxyphenol + S-Adenosyl-L-homocysteine (R08769, EC 2.1.1.222). Catalysed by 2-polyprenyl-6-hydroxyphenyl methylase / 3-demethylubiquinone-9 3-methyltransferase: ABAZ39_15510.
(6) 2-Polyprenyl-6-methoxyphenol => 2-Methoxy-6-all-trans-polyprenyl-1,4-benzoquinol. 2-Polyprenyl-6-methoxyphenol + Oxygen <=> 2-Methoxy-6-all-trans-polyprenyl-1,4-benzoquinol + H2O (R12658, EC 1.14.13.-). Catalysed by 2-octaprenyl-6-methoxyphenol hydroxylase: ABAZ39_13580.
(7) 2-Methoxy-6-all-trans-polyprenyl-1,4-benzoquinol => 5-Methoxy-2-methyl-3-(all-trans-polyprenyl)benzene-1,4-diol. S-Adenosyl-L-methionine + 2-Methoxy-6-all-trans-polyprenyl-1,4-benzoquinol <=> S-Adenosyl-L-homocysteine + 5-Methoxy-2-methyl-3-(all-trans-polyprenyl)benzene-1,4-diol (R09737, EC 2.1.1.201). Catalysed by demethylmenaquinone methyltransferase / 2-methoxy-6-polyprenyl-1,4-benzoquinol methylase: ubiE (ABAZ39_14560).
(8) 5-Methoxy-2-methyl-3-(all-trans-polyprenyl)benzene-1,4-diol => 3-Demethylubiquinol. 5-Methoxy-2-methyl-3-(all-trans-polyprenyl)benzene-1,4-diol + Reduced acceptor + Oxygen <=> 3-Demethylubiquinol + Acceptor + H2O (R12067, EC 1.14.99.60). Catalysed by 3-demethoxyubiquinol 3-hydroxylase: ABAZ39_01455, ABAZ39_02420.
(9) 3-Demethylubiquinol => Ubiquinol. S-Adenosyl-L-methionine + 3-Demethylubiquinol <=> S-Adenosyl-L-homocysteine + Ubiquinol (R12657, EC 2.1.1.64). Catalysed by 2-polyprenyl-6-hydroxyphenyl methylase / 3-demethylubiquinone-9 3-methyltransferase: ABAZ39_15510.

[Tetrahydrofolate biosynthesis, mediated by ribA and trpF, GTP => THF (module M00840, partly present)]
(1) GTP => 2,5-Diamino-6-(5-phospho-D-ribosylamino)pyrimidin-4(3H)-one. Reaction R00425 (ABAZ39_13990, ABAZ39_05910), as in step 1 of module M00125.
(2) 2,5-Diamino-6-(5-phospho-D-ribosylamino)pyrimidin-4(3H)-one => Dihydroneopterin phosphate. Reaction R11072. No gene is listed for this step.
(3) Dihydroneopterin phosphate => 7,8-Dihydroneopterin. Reaction R04621. No gene is listed for this step.
(4) 7,8-Dihydroneopterin => 6-(Hydroxymethyl)-7,8-dihydropterin. 7,8-Dihydroneopterin <=> Glycolaldehyde + 6-(Hydroxymethyl)-7,8-dihydropterin (R03504, EC 4.1.2.25). Catalysed by 7,8-dihydroneopterin aldolase/epimerase/oxygenase: ABAZ39_16190, ABAZ39_17030, ABAZ39_22140, ABAZ39_25375.
(5) 6-(Hydroxymethyl)-7,8-dihydropterin => 6-Hydroxymethyl-7,8-dihydropterin diphosphate. ATP + 6-(Hydroxymethyl)-7,8-dihydropterin <=> AMP + 6-Hydroxymethyl-7,8-dihydropterin diphosphate (R03503, EC 2.7.6.3). Catalysed by 2-amino-4-hydroxy-6-hydroxymethyldihydropteridine diphosphokinase: ABAZ39_00775, ABAZ39_17035.
(6) From the product of step 4: 6-(Hydroxymethyl)-7,8-dihydropterin => Dihydropteroate. 6-(Hydroxymethyl)-7,8-dihydropterin + 4-Aminobenzoate <=> Dihydropteroate + H2O (R03066, EC 2.5.1.15). Catalysed by dihydropteroate synthase: ABAZ39_08525.
(7) From the product of step 5: 6-Hydroxymethyl-7,8-dihydropterin diphosphate => Dihydropteroate. 6-Hydroxymethyl-7,8-dihydropterin diphosphate + 4-Aminobenzoate <=> Diphosphate + Dihydropteroate (R03067, EC 2.5.1.15). Catalysed by dihydropteroate synthase: ABAZ39_08525.
(8) Dihydropteroate => Dihydrofolate. ATP + Dihydropteroate + L-Glutamate <=> ADP + Orthophosphate + Dihydrofolate (R02237, EC 6.3.2.12, 6.3.2.17). Catalysed by dihydrofolate synthase / folylpolyglutamate synthase: ABAZ39_00755.
(9) Dihydrofolate <=> Tetrahydrofolate. Tetrahydrofolate + NAD+ <=> Dihydrofolate + NADH + H+ (R00936, EC 1.5.1.3). Catalysed by dihydrofolate reductase: ABAZ39_13680. Alternatively: Tetrahydrofolate + NADP+ <=> Dihydrofolate + NADPH + H+ (R00939, EC 1.5.1.3). Catalysed by dihydrofolate reductase: ABAZ39_13680.

[Ubiquinone biosynthesis, O2-independent, prokaryotes, chorismate (+ polyprenyl-PP) => ubiquinol (module M00989, partly present)]
(1) Chorismate <=> 4-Hydroxybenzoate. Reaction R01302. No gene is listed for this step.
(2) 4-Hydroxybenzoate + all-trans-Polyprenyl diphosphate => 4-Hydroxy-3-polyprenylbenzoate. Reaction R05000 (ABAZ39_03245), as in step 2 of module M00117.
(3) 4-Hydroxy-3-polyprenylbenzoate => 2-Polyprenylphenol. Reaction R04985 (ABAZ39_03225, ABAZ39_09345), as in step 3 of module M00117.
(4) 2-Polyprenylphenol => 2-Polyprenyl-6-hydroxyphenol. 2-Polyprenylphenol + Prephenate + Acceptor <=> 2-Polyprenyl-6-hydroxyphenol + Phenylpyruvate + CO2 + Reduced acceptor (R13439, EC 1.97.1.15). Catalysed by 2-(all-trans-polyprenyl)phenol 6-hydroxylase (prephenate) UbiU: ABAZ39_27805; 2-(all-trans-polyprenyl)phenol 6-hydroxylase (prephenate) UbiV: ABAZ39_27800.
(5) 2-Polyprenyl-6-hydroxyphenol => 2-Polyprenyl-6-methoxyphenol. Reaction R08769 (ABAZ39_15510), as in step 5 of module M00117.
(6) 2-Polyprenyl-6-methoxyphenol => 2-Methoxy-6-all-trans-polyprenyl-1,4-benzoquinol. 2-Polyprenyl-6-methoxyphenol + Prephenate + Acceptor <=> 2-Methoxy-6-all-trans-polyprenyl-1,4-benzoquinol + Phenylpyruvate + CO2 + Reduced acceptor (R13440, EC 1.97.1.15). Catalysed by 2-(all-trans-polyprenyl)phenol 6-hydroxylase (prephenate) UbiU: ABAZ39_27805; 2-(all-trans-polyprenyl)phenol 6-hydroxylase (prephenate) UbiV: ABAZ39_27800.
(7) 2-Methoxy-6-all-trans-polyprenyl-1,4-benzoquinol => 5-Methoxy-2-methyl-3-(all-trans-polyprenyl)benzene-1,4-diol. Reaction R09737 (ubiE), as in step 7 of module M00117.
(8) 5-Methoxy-2-methyl-3-(all-trans-polyprenyl)benzene-1,4-diol => 3-Demethylubiquinol. 5-Methoxy-2-methyl-3-(all-trans-polyprenyl)benzene-1,4-diol + Prephenate + Acceptor <=> 3-Demethylubiquinol + Phenylpyruvate + CO2 + Reduced acceptor (R13441, EC 1.97.1.15). Catalysed by 2-(all-trans-polyprenyl)phenol 6-hydroxylase (prephenate) UbiU: ABAZ39_27805; 2-(all-trans-polyprenyl)phenol 6-hydroxylase (prephenate) UbiV: ABAZ39_27800.
(9) 3-Demethylubiquinol => Ubiquinol. Reaction R12657 (ABAZ39_15510), as in step 9 of module M00117.

[De novo pyrimidine biosynthesis, glutamine (+ PRPP) => UMP (module M00051, partly present)]
(1) L-Glutamine => Carbamoyl phosphate. 2 ATP + L-Glutamine + HCO3- + H2O <=> 2 ADP + Orthophosphate + L-Glutamate + Carbamoyl phosphate (R00575, EC 6.3.5.5). Catalysed by carbamoyl-phosphate synthase large subunit: ABAZ39_11390; carbamoyl-phosphate synthase small subunit: ABAZ39_04185.
(2) Carbamoyl phosphate => N-Carbamoyl-L-aspartate. Carbamoyl phosphate + L-Aspartate <=> Orthophosphate + N-Carbamoyl-L-aspartate (R01397, EC 2.1.3.2). Catalysed by aspartate carbamoyltransferase catalytic subunit: pyrB (ABAZ39_19050).
(3) N-Carbamoyl-L-aspartate => (S)-Dihydroorotate. (S)-Dihydroorotate + H2O <=> N-Carbamoyl-L-aspartate (R01993, EC 3.5.2.3). Catalysed by dihydroorotase: ABAZ39_11060, ABAZ39_19055, ABAZ39_30235.
(4) (S)-Dihydroorotate => Orotate. (S)-Dihydroorotate + Quinone <=> Orotate + Hydroquinone (R01868, EC 1.3.5.2). Catalysed by dihydroorotate dehydrogenase: ABAZ39_11970.
(5) Orotate + 5-Phospho-alpha-D-ribose 1-diphosphate => Orotidine 5'-phosphate. Orotidine 5'-phosphate + Diphosphate <=> Orotate + 5-Phospho-alpha-D-ribose 1-diphosphate (R01870, EC 2.4.2.10). Catalysed by orotate phosphoribosyltransferase: ABAZ39_10500, ABAZ39_13435.
(6) Orotidine 5'-phosphate => UMP. Orotidine 5'-phosphate <=> UMP + CO2 (R00965, EC 4.1.1.23). Catalysed by orotidine-5'-phosphate decarboxylase: ABAZ39_01240.

[Thiamine biosynthesis, prokaryotes, AIR (+ DXP/glycine) => TMP/TPP (module M00895, partly present)]
(1) Sulfur-carrier protein => Adenylyl-[sulfur-carrier protein]. Reaction R07459. No gene is listed for this step.
(2) Adenylyl-[sulfur-carrier protein] => Thiocarboxy-[sulfur-carrier protein]. Reaction R07461. No gene is listed for this step.
(3) New starting compound: Glycine => Iminoglycine. Glycine + Oxygen <=> Iminoglycine + Hydrogen peroxide (R07463, EC 1.4.3.19). Catalysed by glycine oxidase: ABAZ39_31135.
(4) 1-Deoxy-D-xylulose 5-phosphate + Iminoglycine + Thiocarboxy-[sulfur-carrier protein] => 2-[(2R,5Z)-2-Carboxy-4-methylthiazol-5(2H)-ylidene]ethyl phosphate. 1-Deoxy-D-xylulose 5-phosphate + Iminoglycine + Thiocarboxy-[sulfur-carrier protein] <=> 2-[(2R,5Z)-2-Carboxy-4-methylthiazol-5(2H)-ylidene]ethyl phosphate + Sulfur-carrier protein + 2 H2O (R10247, EC 2.8.1.10). Catalysed by thiazole synthase: thiG (ABAZ39_31145).
(5) 2-[(2R,5Z)-2-Carboxy-4-methylthiazol-5(2H)-ylidene]ethyl phosphate => 2-(2-Carboxy-4-methylthiazol-5-yl)ethyl phosphate. Reaction R09977. No gene is listed for this step.
(6) New starting compound: Aminoimidazole ribotide => 4-Amino-2-methyl-5-(phosphooxymethyl)pyrimidine. Aminoimidazole ribotide + S-Adenosyl-L-methionine <=> 4-Amino-2-methyl-5-(phosphooxymethyl)pyrimidine + 5'-Deoxyadenosine + L-Methionine + Formate + CO (R03472, EC 4.1.99.17). Catalysed by phosphomethylpyrimidine synthase: ABAZ39_07580.
(7) 4-Amino-2-methyl-5-(phosphooxymethyl)pyrimidine => 4-Amino-5-hydroxymethyl-2-methylpyrimidine diphosphate. ATP + 4-Amino-2-methyl-5-(phosphooxymethyl)pyrimidine <=> ADP + 4-Amino-5-hydroxymethyl-2-methylpyrimidine diphosphate (R04509, EC 2.7.4.7). Catalysed by hydroxymethylpyrimidine/phosphomethylpyrimidine kinase: ABAZ39_08515.
(8) 4-Amino-5-hydroxymethyl-2-methylpyrimidine diphosphate + 2-(2-Carboxy-4-methylthiazol-5-yl)ethyl phosphate => Thiamin monophosphate. 4-Amino-5-hydroxymethyl-2-methylpyrimidine diphosphate + 2-(2-Carboxy-4-methylthiazol-5-yl)ethyl phosphate <=> Thiamin monophosphate + Diphosphate + CO2 (R10712, EC 2.5.1.3). Catalysed by thiamine-phosphate pyrophosphorylase: ABAZ39_04700, ABAZ39_07550.
(9) Thiamin monophosphate => Thiamin diphosphate. ATP + Thiamin monophosphate <=> ADP + Thiamin diphosphate (R00617, EC 2.7.4.16). Catalysed by thiamine-monophosphate kinase: ABAZ39_05925.

[NAD biosynthesis, aspartate => quinolinate => NAD (module M00115, partly present)]
(1) L-Aspartate => Iminoaspartate. Reaction R00481 or R07410 or R07407. No gene is listed for this step.
(2) Iminoaspartate => Quinolinate. Quinolinate + 2 H2O + Orthophosphate <=> Iminoaspartate + Glycerone phosphate (R04292, EC 2.5.1.72). Catalysed by quinolinate synthase: ABAZ39_15720.
(3) Quinolinate => Nicotinate D-ribonucleotide. Nicotinate D-ribonucleotide + Diphosphate + CO2 <=> Quinolinate + 5-Phospho-alpha-D-ribose 1-diphosphate (R03348, EC 2.4.2.19). Catalysed by nicotinate-nucleotide pyrophosphorylase (carboxylating): ABAZ39_15730.
(4) Nicotinate D-ribonucleotide => Deamino-NAD+. ATP + Nicotinate D-ribonucleotide <=> Diphosphate + Deamino-NAD+ (R03005, EC 2.7.7.18). Catalysed by nicotinate-nucleotide adenylyltransferase: ABAZ39_02160.
(5) Deamino-NAD+ => NAD+. ATP + Deamino-NAD+ + Ammonia <=> AMP + Diphosphate + NAD+ (R00189, EC 6.3.1.5). Catalysed by NAD+ synthase: ABAZ39_02315, nadE (ABAZ39_20715). Alternatively: ATP + Deamino-NAD+ + L-Glutamine + H2O <=> AMP + Diphosphate + NAD+ + L-Glutamate (R00257, EC 6.3.5.1). Catalysed by NAD+ synthase (glutamine-hydrolysing): nadE (ABAZ39_21205).

[Pyridoxal phosphate biosynthesis, erythrose-4P => pyridoxal-P (module M00124, partly present)]
(1) D-Erythrose 4-phosphate <=> 4-Phospho-D-erythronate. Reaction R01825. No gene is listed for this step.
(2) 4-Phospho-D-erythronate <=> 2-Oxo-3-hydroxy-4-phosphobutanoate. Reaction R04210. No gene is listed for this step.
(3) 2-Oxo-3-hydroxy-4-phosphobutanoate <=> O-Phospho-4-hydroxy-L-threonine. O-Phospho-4-hydroxy-L-threonine + 2-Oxoglutarate <=> 2-Oxo-3-hydroxy-4-phosphobutanoate + L-Glutamate (R05085, EC 2.6.1.52). Catalysed by phosphoserine aminotransferase: ABAZ39_04400.
(4) O-Phospho-4-hydroxy-L-threonine => 2-Amino-3-oxo-4-phosphonooxybutyrate. O-Phospho-4-hydroxy-L-threonine + NAD+ <=> 2-Amino-3-oxo-4-phosphonooxybutyrate + NADH + H+ (R05681, EC 1.1.1.262). Catalysed by 4-hydroxythreonine-4-phosphate dehydrogenase: ABAZ39_19690.
(5) 2-Amino-3-oxo-4-phosphonooxybutyrate => 3-Amino-2-oxopropyl phosphate. 2-Amino-3-oxo-4-phosphonooxybutyrate <=> 3-Amino-2-oxopropyl phosphate + CO2 (R07406, EC 1.1.1.262). Catalysed by 4-hydroxythreonine-4-phosphate dehydrogenase: ABAZ39_19690.
(6) 3-Amino-2-oxopropyl phosphate => Pyridoxine phosphate. 3-Amino-2-oxopropyl phosphate + 1-Deoxy-D-xylulose 5-phosphate <=> Pyridoxine phosphate + Orthophosphate + 2 H2O (R05838, EC 2.6.99.2). Catalysed by pyridoxine 5-phosphate synthase: ABAZ39_17755.
(7) Pyridoxine phosphate => Pyridoxal phosphate. Pyridoxine phosphate + Oxygen <=> Hydrogen peroxide + Pyridoxal phosphate (R00278, EC 1.4.3.5). Catalysed by pyridoxamine 5'-phosphate oxidase: ABAZ39_04960.

[Methanofuran biosynthesis (module M00935, partly present)]
(1) D-Glyceraldehyde 3-phosphate => (5-Formylfuran-3-yl)methyl phosphate. (5-Formylfuran-3-yl)methyl phosphate + Orthophosphate + 2 H2O <=> 2 D-Glyceraldehyde 3-phosphate (R10935, EC 4.2.3.153). Catalysed by (5-formylfuran-3-yl)methyl phosphate synthase: ABAZ39_25395.
(2) (5-Formylfuran-3-yl)methyl phosphate => [5-(Aminomethyl)furan-3-yl]methyl phosphate. Reaction R11038. No gene is listed for this step.
(3) [5-(Aminomethyl)furan-3-yl]methyl phosphate => [5-(Aminomethyl)furan-3-yl]methyl diphosphate. [5-(Aminomethyl)furan-3-yl]methyl phosphate + ATP <=> [5-(Aminomethyl)furan-3-yl]methyl diphosphate + ADP (R11039, EC 2.7.4.31). Catalysed by 5-(aminomethyl)-3-furanmethanol phosphate kinase: ABAZ39_25380.
(4) New starting compound: L-Tyrosine => Tyramine. Reaction R00736. No gene is listed for this step.
(5) Tyramine => gamma-Glutamyltyramine. ATP + Tyramine + L-Glutamate <=> ADP + Orthophosphate + gamma-Glutamyltyramine (R10902, EC 6.3.4.24). Catalysed by tyramine---L-glutamate ligase: ABAZ39_25495.
(6) [5-(Aminomethyl)furan-3-yl]methyl diphosphate + gamma-Glutamyltyramine => (4-{4-[2-(gamma-L-Glutamylamino)ethyl]phenoxymethyl}furan-2-yl)methanamine. [5-(Aminomethyl)furan-3-yl]methyl diphosphate + gamma-Glutamyltyramine <=> (4-{4-[2-(gamma-L-Glutamylamino)ethyl]phenoxymethyl}furan-2-yl)methanamine + Diphosphate (R11040, EC 2.5.1.131). Catalysed by (4-(4-[2-(gamma-L-glutamylamino)ethyl]phenoxymethyl)furan-2-yl)methanamine synthase: ABAZ39_25500.

[C1-unit interconversion, prokaryotes (module M00140, partly present)]
(1) Tetrahydrofolate => 5,10-Methylenetetrahydrofolate. 5,10-Methylenetetrahydrofolate + Glycine + H2O <=> Tetrahydrofolate + L-Serine (R00945, EC 2.1.2.1). Catalysed by glycine hydroxymethyltransferase: glyA (ABAZ39_05890).
(2) 5,10-Methylenetetrahydrofolate <=> 5,10-Methenyltetrahydrofolate. 5,10-Methylenetetrahydrofolate + NADP+ <=> 5,10-Methenyltetrahydrofolate + NADPH (R01220, EC 1.5.1.5). Catalysed by methylenetetrahydrofolate dehydrogenase (NADP+) / methenyltetrahydrofolate cyclohydrolase: ABAZ39_00610.
(3) 5,10-Methenyltetrahydrofolate <=> 10-Formyltetrahydrofolate. 5,10-Methenyltetrahydrofolate + H2O <=> 10-Formyltetrahydrofolate + H+ (R01655, EC 3.5.4.9). Catalysed by methylenetetrahydrofolate dehydrogenase (NADP+) / methenyltetrahydrofolate cyclohydrolase: ABAZ39_00610.
(4) 10-Formyltetrahydrofolate => Tetrahydrofolate. Reaction R00943. No gene is listed for this step.

[Further reactions]
Demethylmenaquinol => Menaquinol. Demethylmenaquinol + S-Adenosyl-L-methionine <=> Menaquinol + S-Adenosyl-L-homocysteine (R09736, EC 2.1.1.163). Catalysed by demethylmenaquinone methyltransferase / 2-methoxy-6-polyprenyl-1,4-benzoquinol methylase: ubiE.
Coproporphyrin III => Fe-coproporphyrin III. Fe-coproporphyrin III + 2 H+ <=> Coproporphyrin III + Fe2+ (R11329, EC 4.99.1.9). Catalysed by protoporphyrin/coproporphyrin ferrochelatase: hemH.
L-Formylkynurenine => L-Kynurenine. L-Formylkynurenine + H2O <=> Formate + L-Kynurenine (R01959, EC 3.5.1.9). Catalysed by arylformamidase: ABAZ39_02220, ABAZ39_21190.
D-Mannose 1-phosphate => GDP-mannose. GTP + D-Mannose 1-phosphate <=> Diphosphate + GDP-mannose (R00885, EC 2.7.7.13). Catalysed by mannose-1-phosphate guanylyltransferase: ABAZ39_18260, ABAZ39_33085.
Glycine => 5-Aminolevulinate. Succinyl-CoA + Glycine <=> 5-Aminolevulinate + CoA + CO2 (R00830, EC 2.3.1.37). Catalysed by 5-aminolevulinate synthase: ABAZ39_01720.
D-Glucose 1-phosphate => UDP-glucose. UTP + D-Glucose 1-phosphate <=> Diphosphate + UDP-glucose (R00289, EC 2.7.7.9). Catalysed by UTP--glucose-1-phosphate uridylyltransferase: ABAZ39_31440.
UDP-glucose => UDP-glucuronate. UDP-glucose + H2O + 2 NAD+ <=> UDP-glucuronate + 2 NADH + 2 H+ (R00286, EC 1.1.1.22). Catalysed by UDPglucose 6-dehydrogenase: ABAZ39_23840, ABAZ39_33215.
beta-D-Glucuronoside => D-Glucuronate. H2O + beta-D-Glucuronoside <=> D-Glucuronate + Alcohol (R01478, EC 3.2.1.31). Catalysed by beta-glucuronidase: ABAZ39_28260.
3-Aminopropanal => beta-Alanine. 3-Aminopropanal + NAD+ + H2O <=> beta-Alanine + NADH + H+ (R00904, EC 1.2.1.3). Catalysed by aldehyde dehydrogenase (NAD+): ABAZ39_24645, ABAZ39_25770, ABAZ39_26155, ABAZ39_31365.
8-Amino-7-(carboxyamino)nonanoate => Dethiobiotin. 8-Amino-7-(carboxyamino)nonanoate + ATP <=> Dethiobiotin + ADP + Orthophosphate (R12934, EC 6.3.3.3). Catalysed by dethiobiotin synthetase: ABAZ39_31480.
Chorismate => 4-Amino-4-deoxychorismate. Chorismate + L-Glutamine <=> 4-Amino-4-deoxychorismate + L-Glutamate (R01716, EC 2.6.1.85). Catalysed by para-aminobenzoate synthetase component I: ABAZ39_26890.
Phylloquinone => Phylloquinol. Phylloquinone + NADH + H+ <=> Phylloquinol + NAD+ (R03816, EC 1.6.5.2). Catalysed by NAD(P)H dehydrogenase (quinone): ABAZ39_22795; NAD(P)H dehydrogenase (quinone): ABAZ39_17890; NAD(P)H dehydrogenase (quinone): ABAZ39_31695.
Heme => Heme O. Heme + H2O + trans,trans-Farnesyl diphosphate <=> Heme O + Diphosphate (R07411, EC 2.5.1.141). Catalysed by heme o synthase: ABAZ39_04525.
Heme O => Heme A. Heme O + H2O + 2 Acceptor <=> Heme A + 2 Reduced acceptor (R07412, EC 1.17.99.9). Catalysed by heme a synthase: ABAZ39_13385.
GTP => 7,8-Dihydroneopterin 3'-triphosphate. GTP + H2O <=> 7,8-Dihydroneopterin 3'-triphosphate + Formate (R00424, EC 3.5.4.16). Catalysed by GTP cyclohydrolase IA: ABAZ39_00790, ABAZ39_13175.
7,8-Dihydroneopterin 3'-triphosphate => 6-Pyruvoyltetrahydropterin. 7,8-Dihydroneopterin 3'-triphosphate <=> 6-Pyruvoyltetrahydropterin + Triphosphate (R04286, EC 4.2.3.12). Catalysed by 6-pyruvoyltetrahydropterin/6-carboxytetrahydropterin synthase: ABAZ39_02260.
4-Methyl-5-(2-phosphooxyethyl)thiazole + 4-Amino-5-hydroxymethyl-2-methylpyrimidine diphosphate => Thiamin monophosphate. 4-Amino-5-hydroxymethyl-2-methylpyrimidine diphosphate + 4-Methyl-5-(2-phosphooxyethyl)thiazole <=> Diphosphate + Thiamin monophosphate (R03223, EC 2.5.1.3). Catalysed by thiamine-phosphate pyrophosphorylase: ABAZ39_04700, ABAZ39_07550.
Menaquinone => Menaquinol. Menaquinone + H+ + NADH <=> Menaquinol + NAD+ (R02964, EC 1.6.5.2). Catalysed by NAD(P)H dehydrogenase (quinone): ABAZ39_22795; NAD(P)H dehydrogenase (quinone): ABAZ39_17890; NAD(P)H dehydrogenase (quinone): ABAZ39_31695.
NAD+ => NADP+. ATP + NAD+ <=> ADP + NADP+ (R00104, EC 2.7.1.23). Catalysed by NAD+ kinase: ppnK (ABAZ39_02575).
Dihydrofolate <=> Folate. Dihydrofolate + NAD+ <=> Folate + NADH + H+ (R02235, EC 1.5.1.3). Catalysed by dihydrofolate reductase: ABAZ39_13680.
Folate => Tetrahydrofolate. Tetrahydrofolate + 2 NAD+ <=> Folate + 2 NADH + 2 H+ (R00937, EC 1.5.1.3). Catalysed by dihydrofolate reductase: ABAZ39_13680.
Tetrahydrofolate <=> THF-L-glutamate. ATP + Tetrahydrofolate + L-Glutamate <=> ADP + Orthophosphate + THF-L-glutamate (R00942, EC 6.3.2.17). Catalysed by dihydrofolate synthase / folylpolyglutamate synthase: ABAZ39_00755.
Folate => Tetrahydrofolate. Tetrahydrofolate + 2 NADP+ <=> Folate + 2 NADPH + 2 H+ (R00940, EC 1.5.1.3). Catalysed by dihydrofolate reductase: ABAZ39_13680.
Dihydrofolate <=> Folate. Dihydrofolate + NADP+ <=> Folate + NADPH + H+ (R02236, EC 1.5.1.3). Catalysed by dihydrofolate reductase: ABAZ39_13680.
UDP-glucuronate <=> UDP-D-galacturonate (R01385, EC 5.1.3.6). Catalysed by UDP-glucuronate 4-epimerase: ABAZ39_04830.
4-Amino-5-hydroxymethyl-2-methylpyrimidine => 4-Amino-2-methyl-5-(phosphooxymethyl)pyrimidine. ATP + 4-Amino-5-hydroxymethyl-2-methylpyrimidine <=> ADP + 4-Amino-2-methyl-5-(phosphooxymethyl)pyrimidine (R03471, EC 2.7.1.49). Catalysed by hydroxymethylpyrimidine/phosphomethylpyrimidine kinase: ABAZ39_08515.
Enzyme N6-(dihydrolipoyl)lysine <=> Enzyme N6-(lipoyl)lysine. Enzyme N6-(dihydrolipoyl)lysine + NAD+ <=> Enzyme N6-(lipoyl)lysine + NADH + H+ (R07618, EC 1.8.1.4). Catalysed by dihydrolipoyl dehydrogenase: ABAZ39_02060, ABAZ39_17550.
Pyridoxal <=> Pyridoxal phosphate. ATP + Pyridoxal <=> ADP + Pyridoxal phosphate (R00174, EC 2.7.1.35). Catalysed by pyridoxine kinase: ABAZ39_12340.
L-Methionine => S-Adenosyl-L-methionine. Orthophosphate + Diphosphate + S-Adenosyl-L-methionine <=> ATP + L-Methionine + H2O (R00177, EC 2.5.1.6). Catalysed by S-adenosylmethionine synthetase: ABAZ39_14420.
Nicotinate => Nicotinate D-ribonucleotide. Nicotinate D-ribonucleotide + Diphosphate + ADP + Orthophosphate <=> Nicotinate + 5-Phospho-alpha-D-ribose 1-diphosphate + ATP + H2O + H+ (R01724, EC 6.3.4.21). Catalysed by nicotinate phosphoribosyltransferase: ABAZ39_05630.
Cob(I)alamin => Cobamide coenzyme. ATP + Cob(I)alamin <=> Triphosphate + Cobamide coenzyme (R01492, EC 2.5.1.17). Catalysed by cob(I)alamin adenosyltransferase: ABAZ39_20110; cob(I)alamin adenosyltransferase: ABAZ39_05715.
Pyridoxine <=> Pyridoxine phosphate. ATP + Pyridoxine <=> ADP + Pyridoxine phosphate (R01909, EC 2.7.1.35). Catalysed by pyridoxine kinase: ABAZ39_12340.
5,6,7,8-Tetrahydromethanopterin => Tetrahydrosarcinapterin. ATP + 5,6,7,8-Tetrahydromethanopterin + L-Glutamate <=> ADP + Orthophosphate + Tetrahydrosarcinapterin (R09594, EC 6.3.2.33). Catalysed by tetrahydromethanopterin:alpha-L-glutamate ligase: ABAZ39_25475.
L-Cysteine => [Enzyme]-S-sulfanylcysteine. [Enzyme]-cysteine + L-Cysteine <=> [Enzyme]-S-sulfanylcysteine + L-Alanine (R07460, EC 2.8.1.7). Catalysed by cysteine desulfurase: ABAZ39_09750, ABAZ39_09945, ABAZ39_10080.
Reduced FMN => Dimethylbenzimidazole. Reduced FMN + Oxygen <=> Dimethylbenzimidazole + D-Erythrose 4-phosphate + H2O (R09083, EC 1.13.11.79). Catalysed by 5,6-dimethylbenzimidazole synthase: ABAZ39_19955.
7,8-Dihydrobiopterin => Tetrahydrobiopterin. Tetrahydrobiopterin + NADP+ <=> 7,8-Dihydrobiopterin + NADPH + H+ (R11765, EC 1.5.1.3). Catalysed by dihydrofolate reductase: ABAZ39_13680.
THF-polyglutamate <=> THF-polyglutamate. ATP + THF-polyglutamate(n) + L-Glutamate <=> ADP + Orthophosphate + THF-polyglutamate(n+1) (R04241, EC 6.3.2.17). Catalysed by dihydrofolate synthase / folylpolyglutamate synthase: ABAZ39_00755.

[Other genes on the map]
ABAZ39_27810: hypothetical protein [K24843]

[Modules complete in this genome]
Adenine ribonucleotide biosynthesis, IMP => ADP,ATP (M00049)
Pyrimidine ribonucleotide biosynthesis, UMP => UDP/UTP,CDP/CTP (M00052)
Glutathione biosynthesis, glutamate => glutathione (M00118)
Pantothenate biosynthesis, valine/L-aspartate => pantothenate (M00119)
Coenzyme A biosynthesis, pantothenate => CoA (M00120)
Cobalamin biosynthesis, cobyrinate a,c-diamide => cobalamin (M00122)
Biotin biosynthesis, pimeloyl-ACP/CoA => biotin (M00123)
Pimeloyl-ACP biosynthesis, BioC-BioH pathway, malonyl-ACP => pimeloyl-ACP (M00572)
Lipoic acid biosynthesis, plants and bacteria, octanoyl-ACP => dihydrolipoyl-E2/H (M00881)
Molybdenum cofactor biosynthesis, GTP => molybdenum cofactor (M00880)
